One subsystem of EMBL GEMs Leptotrichia buccalis C 1013 b DSM 1135, a genome-scale metabolic model of Leptotrichia buccalis C 1013 b DSM 1135: 17 reactions and 4 genes.
The model file names no subsystems; reactions are grouped by the subsystem or pathway that their identifiers have in BiGG, VMH, KEGG or MetaCyc, so a group may be only a fragment of its pathway.

- 4-Hydroxybenzaldehyde [extracellular space] <=> 4-Hydroxybenzaldehyde [periplasm]. 4-hydroxybenzaldehyde transport via diffusion (extracellular to periplasm), encoded by WP_012806520.1 or WP_015769786.1.
- 4-Hydroxybenzoate [extracellular space] <=> 4-Hydroxybenzoate [periplasm]. 4-Hydroxybenzoate transport (extracellular), encoded by WP_012806520.1 or WP_015769786.1.
- Benzaldehyde [periplasm] <=> Benzaldehyde [extracellular space]. Benzaldehyde transport via diffusion (Extra-organism to periplasm), encoded by WP_012806520.1 or WP_015769786.1.
- Coprogen [extracellular space] + H+ [periplasm] => H+ [cytosol] + Coprogen [periplasm]. Coprogen transport via ton system (extracellular), no gene assigned.
- Chromate [extracellular space] <=> Chromate [periplasm]. Cromate transport via diffusion (extracellular to periplasm), encoded by WP_012806520.1 or WP_015769786.1.
- Dodecanoate (n-C12:0) [extracellular space] => Dodecanoate (n-C12:0) [periplasm]. Fatty acid (dodecanoate) transport via facilitated irreversible diffusion (extracellular to periplasm), encoded by WP_015769987.1.
- Fe(III)hydroxamate [extracellular space] + H+ [periplasm] => H+ [cytosol] + Fe(III)hydroxamate [periplasm]. Fe(III)hydroxamine transport via ton system (extracellular), no gene assigned.
- Guanine [extracellular space] <=> Guanine [periplasm]. Guanine transport via diffusion (extracellular to periplasm), encoded by WP_012806520.1 or WP_015769786.1.
- Hexadecanoate (n-C16:0) [extracellular space] => Hexadecanoate (n-C16:0) [periplasm]. Hexadecanoate transport via facilitated irreversible diffusion (extracellular to periplasm), encoded by WP_015769987.1.
- Hexadecenoate (n-C16:1) [extracellular space] => Hexadecenoate (n-C16:1) [periplasm]. Hexadecenoate transport via facilitated irreversible diffusion (extracellular to periplasm), encoded by WP_015769987.1.
- 4-Hydroxyphenylacetate [extracellular space] <=> 4-Hydroxyphenylacetate [periplasm]. 4-hydroxyphenylacetate transport via diffusion (extracellular to periplasm), encoded by WP_015769093.1.
- KDO(2)-lipid IV(A) [periplasm] => KDO(2)-lipid IV(A) [extracellular space]. KDO(2)-lipid IV A transport via vector (periplasm to extracellular), no gene assigned.
- Octadecanoate (n-C18:0) [extracellular space] => Octadecanoate (n-C18:0) [periplasm]. Octadecanoate transport via facilitated irreversible diffusion (extracellular to periplasm), encoded by WP_015769987.1.
- Octadecenoate (n-C18:1) [extracellular space] => Octadecenoate (n-C18:1) [periplasm]. Octadecenoate (n-C18:1) transport via facilitated irreversible diffusion (extracellular to periplasm), encoded by WP_015769987.1.
- Toluene [extracellular space] <=> Toluene [periplasm]. Toluene  outer membrane porin transport, encoded by WP_012806520.1 or WP_015769786.1.
- Tetradecanoate (n-C14:0) [extracellular space] => Tetradecanoate (n-C14:0) [periplasm]. Tetradecanoate transport via facilitated irreversible diffusion (extracellular to periplasm), encoded by WP_015769987.1.
- Tetradecenoate (n-C14:1) [extracellular space] => Tetradecenoate (n-C14:1) [periplasm]. Tetradecenoate transport via facilitated irreversible diffusion (extracellular to periplasm), encoded by WP_015769987.1.

Subsystem: Transport, Outer Membrane